A KEGG organism pathway
Organism: Synechococcus sp. WH 8103 (Prokaryotes > Bacteria > Cyanobacteriota > Synechococcus)
Derived from the reference map by orthology, which does not show that the pathway is active here.

## Reactions
Glucosylceramide => N-Acylsphingosine. Glucosylceramide + H2O <=> D-Glucose + N-Acylsphingosine (R01498, EC 3.2.1.45). Catalysed by non-lysosomal glucosylceramidase: SynWH8103_01804.
D-Glucosylsphingosine => Sphingosine. D-Glucosylsphingosine + H2O <=> D-Glucose + Sphingosine (R13178, EC 3.2.1.45). Catalysed by non-lysosomal glucosylceramidase: SynWH8103_01804.

Name of this pathway: Sphingolipid metabolism - Synechococcus sp. WH 8103
KEGG pathway synw00600
Class: Metabolism > Lipid metabolism
